Mus musculus (SchroederLabWSU/ecMMU1868-TPS): Drug metabolism (part 8 of 11)
Organism: Mus musculus
1421 reactions and 65 genes.

859. Glucuronidation of S-2-hydroxy ibuprofen (2HIBUP_SGLUhep_EXP_3)
   2-hydroxy-S-ibuprofen [endoplasmic_reticulum] + 0.00440014 prot_D3Z7G0 [cytoplasm] + Uridine-5'-Diphosphate-Glucuronate [endoplasmic_reticulum] => 2-hydroxy S-ibuprofen-glucuronide [endoplasmic_reticulum] + Uridine Diphosphate [endoplasmic_reticulum]
   Genes: Ugt1a10

860. Glucuronidation of S-2-hydroxy ibuprofen (2HIBUP_SGLUhep_EXP_4)
   2-hydroxy-S-ibuprofen [endoplasmic_reticulum] + 0.0117464 prot_Q3UEI8 [cytoplasm] + Uridine-5'-Diphosphate-Glucuronate [endoplasmic_reticulum] => 2-hydroxy S-ibuprofen-glucuronide [endoplasmic_reticulum] + Uridine Diphosphate [endoplasmic_reticulum]
   Genes: Ugt2b35

861. Glucuronidation of S-2-hydroxy ibuprofen (2HIBUP_SGLUhep_EXP_5)
   2-hydroxy-S-ibuprofen [endoplasmic_reticulum] + 0.0113713 prot_B7ZP03 [cytoplasm] + Uridine-5'-Diphosphate-Glucuronate [endoplasmic_reticulum] => 2-hydroxy S-ibuprofen-glucuronide [endoplasmic_reticulum] + Uridine Diphosphate [endoplasmic_reticulum]
   Genes: Ugt2b36

862. 2HIBUP Sitr (2HIBUP_Sitr)
   2-hydroxy-S-ibuprofen [endoplasmic_reticulum] => 2-hydroxy-S-ibuprofen [cytoplasm]

863. 2HIBUP Sitr (reversible) (2HIBUP_Sitr_REV)
   2-hydroxy-S-ibuprofen [cytoplasm] => 2-hydroxy-S-ibuprofen [endoplasmic_reticulum]

864. Release of S-2-hydroxy-ibuprofen into hepatic vein (2HIBUP_Sthv)
   2-hydroxy-S-ibuprofen [cytoplasm] => 2-hydroxy-S-ibuprofen [extracellular]

865. Release of S-2-hydroxy-ibuprofen into hepatic vein (reversible) (2HIBUP_Sthv_REV)
   2-hydroxy-S-ibuprofen [extracellular] => 2-hydroxy-S-ibuprofen [cytoplasm]

866. 3HIBUPGLUC Sitr (3HIBUPGLUC_Sitr)
   3-hydroxy S-ibuprofen-glucuronide [endoplasmic_reticulum] => 3-hydroxy S-ibuprofen-glucuronide [cytoplasm]

867. 3HIBUPGLUC Sitr (reversible) (3HIBUPGLUC_Sitr_REV)
   3-hydroxy S-ibuprofen-glucuronide [cytoplasm] => 3-hydroxy S-ibuprofen-glucuronide [endoplasmic_reticulum]

868. Release of 3-hydroxy S-ibuprofen-glucuronide into hepatic vein (3HIBUPGLUC_Sthv)
   3-hydroxy S-ibuprofen-glucuronide [cytoplasm] => 3-hydroxy S-ibuprofen-glucuronide [extracellular]

869. Release of 3-hydroxy S-ibuprofen-glucuronide into hepatic vein (reversible) (3HIBUPGLUC_Sthv_REV)
   3-hydroxy S-ibuprofen-glucuronide [extracellular] => 3-hydroxy S-ibuprofen-glucuronide [cytoplasm]

870. 3HIBUP Ritr (3HIBUP_Ritr)
   3-hydroxy R-ibuprofen [endoplasmic_reticulum] => 3-hydroxy R-ibuprofen [cytoplasm]

871. 3HIBUP Ritr (reversible) (3HIBUP_Ritr_REV)
   3-hydroxy R-ibuprofen [cytoplasm] => 3-hydroxy R-ibuprofen [endoplasmic_reticulum]

872. Release of R-3-hydroxy-ibuprofen into hepatic vein (3HIBUP_Rthv)
   3-hydroxy R-ibuprofen [cytoplasm] => 3-hydroxy R-ibuprofen [extracellular]

873. Release of R-3-hydroxy-ibuprofen into hepatic vein (reversible) (3HIBUP_Rthv_REV)
   3-hydroxy R-ibuprofen [extracellular] => 3-hydroxy R-ibuprofen [cytoplasm]

874. Oxidation of R-3-hydroxy ibuprofen to R-carboxy ibuprofen (IBUP_RCYPCARhep_EXP_1)
   3-hydroxy R-ibuprofen + Oxygen + 0.0167098 prot_D6RJ25 => R-carboxy ibuprofen + H2O + H+  (cytoplasm)
   Genes: Cyp2c66

875. Release of R-carboxy ibuprofen into hepatic vein (CARIBUP_Rthv)
   R-carboxy ibuprofen [cytoplasm] => R-carboxy ibuprofen [extracellular]

876. Release of R-carboxy ibuprofen into hepatic vein (reversible) (CARIBUP_Rthv_REV)
   R-carboxy ibuprofen [extracellular] => R-carboxy ibuprofen [cytoplasm]

877. Oxidation of R-3-hydroxy ibuprofen to R-carboxy ibuprofen (IBUP_RCYPCARhep_EXP_2)
   3-hydroxy R-ibuprofen + Oxygen + 0.127567 prot_Q148B1 => R-carboxy ibuprofen + H2O + H+  (cytoplasm)
   Genes: Cyp2c65

878. Glucuronidation of S-3-hydroxy ibuprofen (3HIBUP_SGLUhep_EXP_1)
   3-hydroxy S-ibuprofen [endoplasmic_reticulum] + 0.0116948 prot_P70691 [cytoplasm] + Uridine-5'-Diphosphate-Glucuronate [endoplasmic_reticulum] => 3-hydroxy S-ibuprofen-glucuronide [endoplasmic_reticulum] + Uridine Diphosphate [endoplasmic_reticulum]
   Genes: Ugt1a2

879. Glucuronidation of S-3-hydroxy ibuprofen (3HIBUP_SGLUhep_EXP_2)
   3-hydroxy S-ibuprofen [endoplasmic_reticulum] + 0.0117232 prot_Q6XL46 [cytoplasm] + Uridine-5'-Diphosphate-Glucuronate [endoplasmic_reticulum] => 3-hydroxy S-ibuprofen-glucuronide [endoplasmic_reticulum] + Uridine Diphosphate [endoplasmic_reticulum]
   Genes: Ugt1a9

880. Glucuronidation of S-3-hydroxy ibuprofen (3HIBUP_SGLUhep_EXP_3)
   3-hydroxy S-ibuprofen [endoplasmic_reticulum] + 0.00440014 prot_D3Z7G0 [cytoplasm] + Uridine-5'-Diphosphate-Glucuronate [endoplasmic_reticulum] => 3-hydroxy S-ibuprofen-glucuronide [endoplasmic_reticulum] + Uridine Diphosphate [endoplasmic_reticulum]
   Genes: Ugt1a10

881. Glucuronidation of S-3-hydroxy ibuprofen (3HIBUP_SGLUhep_EXP_4)
   3-hydroxy S-ibuprofen [endoplasmic_reticulum] + 0.0117464 prot_Q3UEI8 [cytoplasm] + Uridine-5'-Diphosphate-Glucuronate [endoplasmic_reticulum] => 3-hydroxy S-ibuprofen-glucuronide [endoplasmic_reticulum] + Uridine Diphosphate [endoplasmic_reticulum]
   Genes: Ugt2b35

882. Glucuronidation of S-3-hydroxy ibuprofen (3HIBUP_SGLUhep_EXP_5)
   3-hydroxy S-ibuprofen [endoplasmic_reticulum] + 0.0113713 prot_B7ZP03 [cytoplasm] + Uridine-5'-Diphosphate-Glucuronate [endoplasmic_reticulum] => 3-hydroxy S-ibuprofen-glucuronide [endoplasmic_reticulum] + Uridine Diphosphate [endoplasmic_reticulum]
   Genes: Ugt2b36

883. 3HIBUP Sitr (3HIBUP_Sitr)
   3-hydroxy S-ibuprofen [endoplasmic_reticulum] => 3-hydroxy S-ibuprofen [cytoplasm]

884. 3HIBUP Sitr (reversible) (3HIBUP_Sitr_REV)
   3-hydroxy S-ibuprofen [cytoplasm] => 3-hydroxy S-ibuprofen [endoplasmic_reticulum]

885. Release of S-3-hydroxy-ibuprofen into hepatic vein (3HIBUP_Sthv)
   3-hydroxy S-ibuprofen [cytoplasm] => 3-hydroxy S-ibuprofen [extracellular]

886. Release of S-3-hydroxy-ibuprofen into hepatic vein (reversible) (3HIBUP_Sthv_REV)
   3-hydroxy S-ibuprofen [extracellular] => 3-hydroxy S-ibuprofen [cytoplasm]

887. Oxidation of S-3-hydroxy ibuprofen to S-carboxy ibuprofen (IBUP_SCYPCARhep_EXP_1)
   3-hydroxy S-ibuprofen + Oxygen + 0.0167098 prot_D6RJ25 => S-carboxy ibuprofen + H2O + H+  (cytoplasm)
   Genes: Cyp2c66

888. CARIBUP Sitr (CARIBUP_Sitr)
   S-carboxy ibuprofen [cytoplasm] => S-carboxy ibuprofen [endoplasmic_reticulum]

889. Glucuronidation of S-carboxy ibuprofen (CARIBUP_SGLUhep_EXP_1)
   S-carboxy ibuprofen [endoplasmic_reticulum] + 0.0116948 prot_P70691 [cytoplasm] + Uridine-5'-Diphosphate-Glucuronate [endoplasmic_reticulum] => S-carboxy ibuprofen glucuronide [endoplasmic_reticulum] + Uridine Diphosphate [endoplasmic_reticulum]
   Genes: Ugt1a2

890. CARIBUPGLU Sitr (reversible) (CARIBUPGLU_Sitr_REV)
   S-carboxy ibuprofen glucuronide [endoplasmic_reticulum] => S-carboxy ibuprofen glucuronide [cytoplasm]

891. Release of S-carboxy ibuprofen glucuronide into hepatic vein (CARBIBUP_SGLUthv)
   S-carboxy ibuprofen glucuronide [cytoplasm] => S-carboxy ibuprofen glucuronide [extracellular]

892. Release of S-carboxy ibuprofen glucuronide into hepatic vein (reversible) (CARBIBUP_SGLUthv_REV)
   S-carboxy ibuprofen glucuronide [extracellular] => S-carboxy ibuprofen glucuronide [cytoplasm]

893. CARIBUPGLU Sitr (CARIBUPGLU_Sitr)
   S-carboxy ibuprofen glucuronide [cytoplasm] => S-carboxy ibuprofen glucuronide [endoplasmic_reticulum]

894. Glucuronidation of S-carboxy ibuprofen (CARIBUP_SGLUhep_EXP_2)
   S-carboxy ibuprofen [endoplasmic_reticulum] + 0.0117232 prot_Q6XL46 [cytoplasm] + Uridine-5'-Diphosphate-Glucuronate [endoplasmic_reticulum] => S-carboxy ibuprofen glucuronide [endoplasmic_reticulum] + Uridine Diphosphate [endoplasmic_reticulum]
   Genes: Ugt1a9

895. Glucuronidation of S-carboxy ibuprofen (CARIBUP_SGLUhep_EXP_3)
   S-carboxy ibuprofen [endoplasmic_reticulum] + 0.00440014 prot_D3Z7G0 [cytoplasm] + Uridine-5'-Diphosphate-Glucuronate [endoplasmic_reticulum] => S-carboxy ibuprofen glucuronide [endoplasmic_reticulum] + Uridine Diphosphate [endoplasmic_reticulum]
   Genes: Ugt1a10

896. Glucuronidation of S-carboxy ibuprofen (CARIBUP_SGLUhep_EXP_4)
   S-carboxy ibuprofen [endoplasmic_reticulum] + 0.0117464 prot_Q3UEI8 [cytoplasm] + Uridine-5'-Diphosphate-Glucuronate [endoplasmic_reticulum] => S-carboxy ibuprofen glucuronide [endoplasmic_reticulum] + Uridine Diphosphate [endoplasmic_reticulum]
   Genes: Ugt2b35

897. Glucuronidation of S-carboxy ibuprofen (CARIBUP_SGLUhep_EXP_5)
   S-carboxy ibuprofen [endoplasmic_reticulum] + 0.0113713 prot_B7ZP03 [cytoplasm] + Uridine-5'-Diphosphate-Glucuronate [endoplasmic_reticulum] => S-carboxy ibuprofen glucuronide [endoplasmic_reticulum] + Uridine Diphosphate [endoplasmic_reticulum]
   Genes: Ugt2b36

898. CARIBUP Sitr (reversible) (CARIBUP_Sitr_REV)
   S-carboxy ibuprofen [endoplasmic_reticulum] => S-carboxy ibuprofen [cytoplasm]

899. Release of S-carboxy ibuprofen into hepatic vein (CARIBUP_Sthv)
   S-carboxy ibuprofen [cytoplasm] => S-carboxy ibuprofen [extracellular]

900. Release of S-carboxy ibuprofen into hepatic vein (reversible) (CARIBUP_Sthv_REV)
   S-carboxy ibuprofen [extracellular] => S-carboxy ibuprofen [cytoplasm]

901. Oxidation of S-3-hydroxy ibuprofen to S-carboxy ibuprofen (IBUP_SCYPCARhep_EXP_2)
   3-hydroxy S-ibuprofen + Oxygen + 0.127567 prot_Q148B1 => S-carboxy ibuprofen + H2O + H+  (cytoplasm)
   Genes: Cyp2c65

902. Conversion of 3-hydroxy-lovastatin lactone to acid form (3HLVSTAChep)
   3''-hydroxy-lovastatin lactone form + H2O + 1.55739 prot_Q99JS7 => 3''-hydroxy-lovastatin acid form + H+  (cytoplasm)
   Genes: Pon3

903. Release of 3-hydroxy-lovastatin acid form into bile (3HLVSTACtbc)
   3''-hydroxy-lovastatin acid form [cytoplasm] + ATP [cytoplasm] + H2O [cytoplasm] => 3''-hydroxy-lovastatin acid form [extracellular] + ADP [cytoplasm] + H+ [cytoplasm] + Orthophosphate [cytoplasm]

904. 3HLVSTitr
   3''-hydroxy-lovastatin lactone form [endoplasmic_reticulum] => 3''-hydroxy-lovastatin lactone form [cytoplasm]

905. 3HLVSTitr (reversible) (3HLVSTitr_REV)
   3''-hydroxy-lovastatin lactone form [cytoplasm] => 3''-hydroxy-lovastatin lactone form [endoplasmic_reticulum]

906. 3HPVSCOAitm
   3'-S-hydroxy-pravastatin-CoA [mitochondrion] => 3'-S-hydroxy-pravastatin-CoA [cytoplasm]

907. 3HPVSCOAitm (reversible) (3HPVSCOAitm_REV)
   3'-S-hydroxy-pravastatin-CoA [cytoplasm] => 3'-S-hydroxy-pravastatin-CoA [mitochondrion]

908. 3HPVSCOAitx
   3'-S-hydroxy-pravastatin-CoA [cytoplasm] => 3'-S-hydroxy-pravastatin-CoA [peroxisome]

909. 3HPVSCOAitx (reversible) (3HPVSCOAitx_REV)
   3'-S-hydroxy-pravastatin-CoA [peroxisome] => 3'-S-hydroxy-pravastatin-CoA [cytoplasm]

910. 3HPVSTETCOAitm
   3'-S-hydroxy-pravastatin-tetranor-CoA [mitochondrion] => 3'-S-hydroxy-pravastatin-tetranor-CoA [cytoplasm]

911. 3HPVSTETCOAitm (reversible) (3HPVSTETCOAitm_REV)
   3'-S-hydroxy-pravastatin-tetranor-CoA [cytoplasm] => 3'-S-hydroxy-pravastatin-tetranor-CoA [mitochondrion]

912. 3HPVSTETCOAitx (reversible) (3HPVSTETCOAitx_REV)
   3'-S-hydroxy-pravastatin-tetranor-CoA [cytoplasm] => 3'-S-hydroxy-pravastatin-tetranor-CoA [peroxisome]

913. 3HPVSTETCOAitx
   3'-S-hydroxy-pravastatin-tetranor-CoA [peroxisome] => 3'-S-hydroxy-pravastatin-tetranor-CoA [cytoplasm]

914. Efflux of 3-S-hydroxy-pravastatin-tetranor into bile (3HPVSTETteb_EXP_1)
   3'-S-hydroxy-pravastatin-tetranor [cytoplasm] + ATP [cytoplasm] + H2O [cytoplasm] + 0.312993 prot_Q9JL42 [cytoplasm] => 3'-S-hydroxy-pravastatin-tetranor [extracellular] + ADP [cytoplasm] + H+ [cytoplasm] + Orthophosphate [cytoplasm]
   Genes: Abcc2

915. Exit of 3-S-hydroxy-pravastatin-tetranor into hepatic vein (reversible) (3HPVSTETtev_REV)
   3'-S-hydroxy-pravastatin-tetranor [extracellular] => 3'-S-hydroxy-pravastatin-tetranor [cytoplasm]

916. Efflux of 3-S-hydroxy-pravastatin-tetranor into bile (3HPVSTETteb_EXP_2)
   3'-S-hydroxy-pravastatin-tetranor [cytoplasm] + ATP [cytoplasm] + H2O [cytoplasm] + 0.519734 prot_A0A0N4SWA2 [cytoplasm] => 3'-S-hydroxy-pravastatin-tetranor [extracellular] + ADP [cytoplasm] + H+ [cytoplasm] + Orthophosphate [cytoplasm]
   Genes: Abcg2

917. Efflux of 3-S-hydroxy-pravastatin-tetranor into bile (3HPVSTETteb_EXP_3)
   3'-S-hydroxy-pravastatin-tetranor [cytoplasm] + ATP [cytoplasm] + H2O [cytoplasm] + 0.252205 prot_Q9JL39 [cytoplasm] => 3'-S-hydroxy-pravastatin-tetranor [extracellular] + ADP [cytoplasm] + H+ [cytoplasm] + Orthophosphate [cytoplasm]
   Genes: Abcb11

918. Exit of 3-S-hydroxy-pravastatin-tetranor into hepatic vein (3HPVSTETtev)
   3'-S-hydroxy-pravastatin-tetranor [cytoplasm] => 3'-S-hydroxy-pravastatin-tetranor [extracellular]

919. Formation of 3-methoxy-acetaminophen in hepatocytes (3MEACMPhc)
   3-hydroxy-acetaminophen + S-Adenosyl-L-Methionine + 0.910841 prot_standard => 3-methoxy-acetaminophen + S-Adenosyl-L-Homocysteine + H+  (cytoplasm)

920. 3MEACMPitr
   3-methoxy-acetaminophen [cytoplasm] => 3-methoxy-acetaminophen [endoplasmic_reticulum]

921. 3MEACMPitr (reversible) (3MEACMPitr_REV)
   3-methoxy-acetaminophen [endoplasmic_reticulum] => 3-methoxy-acetaminophen [cytoplasm]

922. Sulphation of 3-methoxy-acetaminophen in hepatocytes (S3MEACMPhc)
   3-methoxy-acetaminophen + S-Adenosyl-L-Homocysteine + 3'-Phosphoadenylyl Sulfate + 0.910841 prot_standard => S-Adenosyl-L-Methionine + Adenosine 3,5-Bismonophosphate + sulphate-conjugate-3-methoxy-acetaminophen  (cytoplasm)

923. Thioesterase/ hydrolase for release of des-isoproylpropionic-acid-fluvastatin in hepatocytes (PROFVShc)
   2 S-Adenosyl-L-Methionine + H2O + des-isoproylpropionic-acid-fluvastatin-CoA + 0.910841 prot_standard => 2 S-Adenosyl-L-Homocysteine + CoA + 2 H+ + des-isoproylpropionic-acid-fluvastatin  (cytoplasm)

924. Demethylation of AM1A to AM1A4N in hepatocytes (AM1A4NCShc)
   S-Adenosyl-L-Homocysteine + AM1A (cyclosporine) + H+ + 0.910841 prot_standard => AM1A4N (cyclosporine) + S-Adenosyl-L-Methionine  (cytoplasm)

925. Efflux of AM1A4N-cyclosporine into bile (AM1A4NCSteb)
   AM1A4N (cyclosporine) [cytoplasm] + ATP [cytoplasm] + H2O [cytoplasm] => ADP [cytoplasm] + AM1A4N (cyclosporine) [extracellular] + H+ [cytoplasm] + Orthophosphate [cytoplasm]

926. Demethylation of AM1c9 to AM1c4N9 in hepatocytes (alternative mechanism) (AM1C4N9CShc)
   S-Adenosyl-L-Homocysteine + AM1c9 (cyclosporine) + H+ + 0.910841 prot_standard => AM1c4N9 (cyclosporine) + S-Adenosyl-L-Methionine  (cytoplasm)

927. Efflux of AM1c4N9-cyclosporine into bile (AM1C4N9CSteb)
   AM1c4N9 (cyclosporine) [cytoplasm] + ATP [cytoplasm] + H2O [cytoplasm] => ADP [cytoplasm] + AM1c4N9 (cyclosporine) [extracellular] + H+ [cytoplasm] + Orthophosphate [cytoplasm]

928. Demethylation of AM9 to AM4N9 in hepatocytes (AM4N9CShc)
   S-Adenosyl-L-Homocysteine + AM9 (cyclosporine) + H+ + 0.910841 prot_standard => AM4N9 (cyclosporine) + S-Adenosyl-L-Methionine  (cytoplasm)

929. AM4N9CSitr (reversible) (AM4N9CSitr_REV)
   AM4N9 (cyclosporine) [cytoplasm] => AM4N9 (cyclosporine) [endoplasmic_reticulum]

930. AM4N9CSitr
   AM4N9 (cyclosporine) [endoplasmic_reticulum] => AM4N9 (cyclosporine) [cytoplasm]

931. Efflux of AM4N9-cyclosporine into hepatic vein (AM4N9CStev)
   AM4N9 (cyclosporine) [cytoplasm] => AM4N9 (cyclosporine) [extracellular]

932. Efflux of AM4N9-cyclosporine into hepatic vein (reversible) (AM4N9CStev_REV)
   AM4N9 (cyclosporine) [extracellular] => AM4N9 (cyclosporine) [cytoplasm]

933. Efflux of AM4N9-cyclosporine into bile (AM4NC9CSteb)
   AM4N9 (cyclosporine) [cytoplasm] + ATP [cytoplasm] + H2O [cytoplasm] => ADP [cytoplasm] + AM4N9 (cyclosporine) [extracellular] + H+ [cytoplasm] + Orthophosphate [cytoplasm]

934. Demethylation of cyclosporine to AM4N in hepatocytes (AM4NCShr)
   S-Adenosyl-L-Homocysteine + cyclosporine + H+ + 0.910841 prot_standard => AM4N (cyclosporine) + S-Adenosyl-L-Methionine  (cytoplasm)

935. AM4NCSitr
   AM4N (cyclosporine) [cytoplasm] => AM4N (cyclosporine) [endoplasmic_reticulum]

936. Oxidation of AM4N to AM4N9 in hepatocytes (AM4N9CShr)
   AM4N (cyclosporine) [endoplasmic_reticulum] + H+ [endoplasmic_reticulum] + NADPH [endoplasmic_reticulum] + Oxygen [endoplasmic_reticulum] + 0.910841 prot_standard [cytoplasm] => AM4N9 (cyclosporine) [endoplasmic_reticulum] + H2O [endoplasmic_reticulum] + NADP+ [endoplasmic_reticulum]

937. AM4NCSitr (reversible) (AM4NCSitr_REV)
   AM4N (cyclosporine) [endoplasmic_reticulum] => AM4N (cyclosporine) [cytoplasm]

938. Efflux of AM4N-cyclosporine into bile (AM4NCSteb)
   AM4N (cyclosporine) [cytoplasm] + ATP [cytoplasm] + H2O [cytoplasm] => ADP [cytoplasm] + AM4N (cyclosporine) [extracellular] + H+ [cytoplasm] + Orthophosphate [cytoplasm]

939. Efflux of AM4N (cyclosporine) into portal blood (reversible) (AM4NCStep_REV)
   AM4N (cyclosporine) [extracellular] => AM4N (cyclosporine) [cytoplasm]

940. Efflux of AM4N (cyclosporine) into portal blood (AM4NCStep)
   AM4N (cyclosporine) [cytoplasm] => AM4N (cyclosporine) [extracellular]

941. De-lactonization of cerivastatin-M22 to cerivastatin-M1 in hepatocytes (CRVSM1SPhc)
   S-Adenosyl-L-Homocysteine + cerivastatin-M22 + H2O + H+ + 0.910841 prot_standard => S-Adenosyl-L-Methionine + cerivastatin-M1  (cytoplasm)

942. Exit of cerivastatin-M1 into hepatic vein (CRVS1tev)
   cerivastatin-M1 [cytoplasm] => cerivastatin-M1 [extracellular]

943. Exit of cerivastatin-M1 into hepatic vein (reversible) (CRVS1tev_REV)
   cerivastatin-M1 [extracellular] => cerivastatin-M1 [cytoplasm]

944. Efflux of cerivastatin-M1 into bile (CRVSM1teb)
   ATP [cytoplasm] + cerivastatin-M1 [cytoplasm] + H2O [cytoplasm] + 0.519734 prot_A0A0N4SWA2 [cytoplasm] => ADP [cytoplasm] + cerivastatin-M1 [extracellular] + H+ [cytoplasm] + Orthophosphate [cytoplasm]
   Genes: Abcg2

945. De-lactonization of cerivastatin-M31 to cerivastatin-M23 in hepatocytes (DELACCRVSM23hc)
   S-Adenosyl-L-Homocysteine + cerivastatin-M31 + H2O + H+ + 0.910841 prot_standard => S-Adenosyl-L-Methionine + cerivastatin-M23  (cytoplasm)

946. Efflux of cerivastatin-M23 into bile (CRVSM23teb)
   ATP [cytoplasm] + cerivastatin-M23 [cytoplasm] + H2O [cytoplasm] + 0.519734 prot_A0A0N4SWA2 [cytoplasm] => ADP [cytoplasm] + cerivastatin-M23 [extracellular] + H+ [cytoplasm] + Orthophosphate [cytoplasm]
   Genes: Abcg2

947. Exit of cerivastatin-M23 into hepatic vein (reversible) (CRVSM23tev_REV)
   cerivastatin-M23 [extracellular] => cerivastatin-M23 [cytoplasm]

948. Exit of cerivastatin-M23 into hepatic vein (CRVSM23tev)
   cerivastatin-M23 [cytoplasm] => cerivastatin-M23 [extracellular]

949. Exit of des-isoproylpropionic-acid-fluvastatin into hepatic vein (PROFVStev)
   des-isoproylpropionic-acid-fluvastatin [cytoplasm] => des-isoproylpropionic-acid-fluvastatin [extracellular]

950. Exit of des-isoproylpropionic-acid-fluvastatin into hepatic vein (reversible) (PROFVStev_REV)
   des-isoproylpropionic-acid-fluvastatin [extracellular] => des-isoproylpropionic-acid-fluvastatin [cytoplasm]

951. PAPitr (reversible) (PAPitr_REV)
   Adenosine 3,5-Bismonophosphate [cytoplasm] => Adenosine 3,5-Bismonophosphate [endoplasmic_reticulum]

952. PAPitr
   Adenosine 3,5-Bismonophosphate [endoplasmic_reticulum] => Adenosine 3,5-Bismonophosphate [cytoplasm]

953. Efflux of sulphate-conjugate-3-methoxy-acetaminophen into hepatic vein (S3MEACMPtev)
   ATP [cytoplasm] + H2O [cytoplasm] + sulphate-conjugate-3-methoxy-acetaminophen [cytoplasm] => ADP [cytoplasm] + H+ [cytoplasm] + Orthophosphate [cytoplasm] + sulphate-conjugate-3-methoxy-acetaminophen [extracellular]

954. Oxidation of acetaminophen to 3-OH-acetaminophen in hepatocytes (3OHACMPhr_EXP_1)
   acetaminophen/paracetamol [endoplasmic_reticulum] + H+ [endoplasmic_reticulum] + NADPH [endoplasmic_reticulum] + Oxygen [endoplasmic_reticulum] + 0.128863 prot_P15392 [cytoplasm] => 3-hydroxy-acetaminophen [endoplasmic_reticulum] + H2O [endoplasmic_reticulum] + NADP+ [endoplasmic_reticulum]
   Genes: Cyp2a4

955. 3OHACMPitr (reversible) (3OHACMPitr_REV)
   3-hydroxy-acetaminophen [endoplasmic_reticulum] => 3-hydroxy-acetaminophen [cytoplasm]

956. 3OHACMPitr
   3-hydroxy-acetaminophen [cytoplasm] => 3-hydroxy-acetaminophen [endoplasmic_reticulum]

957. Efflux of 3-OH-acetaminophen into hepatic vein (3OHACMPtev)
   3-hydroxy-acetaminophen [cytoplasm] + ATP [cytoplasm] + H2O [cytoplasm] => 3-hydroxy-acetaminophen [extracellular] + ADP [cytoplasm] + H+ [cytoplasm] + Orthophosphate [cytoplasm]

958. Oxidation of acetaminophen to 3-OH-acetaminophen in hepatocytes (3OHACMPhr_EXP_2)
   acetaminophen/paracetamol [endoplasmic_reticulum] + H+ [endoplasmic_reticulum] + NADPH [endoplasmic_reticulum] + Oxygen [endoplasmic_reticulum] + 0.0342229 prot_F7B9W9 [cytoplasm] => 3-hydroxy-acetaminophen [endoplasmic_reticulum] + H2O [endoplasmic_reticulum] + NADP+ [endoplasmic_reticulum]
   Genes: Cyp2a5

959. Oxidation of acetaminophen to 3-OH-acetaminophen in hepatocytes (3OHACMPhr_EXP_3)
   acetaminophen/paracetamol [endoplasmic_reticulum] + H+ [endoplasmic_reticulum] + NADPH [endoplasmic_reticulum] + Oxygen [endoplasmic_reticulum] + 0.113145 prot_A0A1B0GSV7 [cytoplasm] => 3-hydroxy-acetaminophen [endoplasmic_reticulum] + H2O [endoplasmic_reticulum] + NADP+ [endoplasmic_reticulum]
   Genes: Cyp2e1

960. Excretion of 4-beta-OH-gliclazide into bile (4BHGLZABCt)
   4-beta-OH-gliclazide [cytoplasm] + ATP [cytoplasm] + H2O [cytoplasm] => 4-beta-OH-gliclazide [extracellular] + ADP [cytoplasm] + H+ [cytoplasm] + Orthophosphate [cytoplasm]

961. Excretion of 4-beta-OH-gliclazide into hepatic vein (reversible) (4BHGLZtev_REV)
   4-beta-OH-gliclazide [extracellular] => 4-beta-OH-gliclazide [cytoplasm]

962. 4BHGLZitr (reversible) (4BHGLZitr_REV)
   4-beta-OH-gliclazide [cytoplasm] => 4-beta-OH-gliclazide [endoplasmic_reticulum]

963. 4BHGLZitr
   4-beta-OH-gliclazide [endoplasmic_reticulum] => 4-beta-OH-gliclazide [cytoplasm]

964. Excretion of 4-beta-OH-gliclazide into hepatic vein (4BHGLZtev)
   4-beta-OH-gliclazide [cytoplasm] => 4-beta-OH-gliclazide [extracellular]

965. Oxidation of gliclazide to 4-beta-OH-gliclazide in hepatocytes (4BHGLZhr)
   Gliclazide [endoplasmic_reticulum] + H+ [endoplasmic_reticulum] + NADPH [endoplasmic_reticulum] + Oxygen [endoplasmic_reticulum] + 0.910841 prot_standard [cytoplasm] => 4-beta-OH-gliclazide [endoplasmic_reticulum] + H2O [endoplasmic_reticulum] + NADP+ [endoplasmic_reticulum]

966. 4HMDGLUCitr
   4-OH-midazolam-glucuronide [endoplasmic_reticulum] => 4-OH-midazolam-glucuronide [cytoplasm]

967. 4HMDGLUCitr (reversible) (4HMDGLUCitr_REV)
   4-OH-midazolam-glucuronide [cytoplasm] => 4-OH-midazolam-glucuronide [endoplasmic_reticulum]

968. Efflux of 4-OH-midazolam-glucuronide into hepatic vein (4HMDGLUCtev)
   4-OH-midazolam-glucuronide [cytoplasm] => 4-OH-midazolam-glucuronide [extracellular]

969. Efflux of 4-OH-midazolam-glucuronide into hepatic vein (reversible) (4HMDGLUCtev_REV)
   4-OH-midazolam-glucuronide [extracellular] => 4-OH-midazolam-glucuronide [cytoplasm]

970. Glucuronidation of 4-OH-midazolam in enterocytes (4HMDZGLUChr_EXP_1)
   4-OH-midazolam [endoplasmic_reticulum] + 0.0116537 prot_B2RT14 [cytoplasm] + Uridine-5'-Diphosphate-Glucuronate [endoplasmic_reticulum] => 4-OH-midazolam-glucuronide [endoplasmic_reticulum] + H+ [endoplasmic_reticulum] + Uridine Diphosphate [endoplasmic_reticulum]
   Genes: Ugt1a5

971. Glucuronidation of 4-OH-midazolam in enterocytes (4HMDZGLUChr_EXP_2)
   4-OH-midazolam [endoplasmic_reticulum] + 0.0118198 prot_Q91WH2 [cytoplasm] + Uridine-5'-Diphosphate-Glucuronate [endoplasmic_reticulum] => 4-OH-midazolam-glucuronide [endoplasmic_reticulum] + H+ [endoplasmic_reticulum] + Uridine Diphosphate [endoplasmic_reticulum]
   Genes: Ugt2b38

972. Glucuronidation of 4-OH-midazolam in enterocytes (4HMDZGLUChr_EXP_3)
   4-OH-midazolam [endoplasmic_reticulum] + 0.00972736 prot_E9PZ30 [cytoplasm] + Uridine-5'-Diphosphate-Glucuronate [endoplasmic_reticulum] => 4-OH-midazolam-glucuronide [endoplasmic_reticulum] + H+ [endoplasmic_reticulum] + Uridine Diphosphate [endoplasmic_reticulum]
   Genes: Ugt2b34

973. Glucuronidation of 4-OH-midazolam in enterocytes (4HMDZGLUChr_EXP_4)
   4-OH-midazolam [endoplasmic_reticulum] + 0.0117978 prot_Q8VCN3 [cytoplasm] + Uridine-5'-Diphosphate-Glucuronate [endoplasmic_reticulum] => 4-OH-midazolam-glucuronide [endoplasmic_reticulum] + H+ [endoplasmic_reticulum] + Uridine Diphosphate [endoplasmic_reticulum]
   Genes: Ugt2b37

974. Glucuronidation of 4-OH-midazolam in enterocytes (4HMDZGLUChr_EXP_5)
   4-OH-midazolam [endoplasmic_reticulum] + 0.0118091 prot_Q8K169 [cytoplasm] + Uridine-5'-Diphosphate-Glucuronate [endoplasmic_reticulum] => 4-OH-midazolam-glucuronide [endoplasmic_reticulum] + H+ [endoplasmic_reticulum] + Uridine Diphosphate [endoplasmic_reticulum]
   Genes: Ugt2b5

975. Glucuronidation of 4-OH-midazolam in enterocytes (4HMDZGLUChr_EXP_6)
   4-OH-midazolam [endoplasmic_reticulum] + 0.0113713 prot_B7ZP03 [cytoplasm] + Uridine-5'-Diphosphate-Glucuronate [endoplasmic_reticulum] => 4-OH-midazolam-glucuronide [endoplasmic_reticulum] + H+ [endoplasmic_reticulum] + Uridine Diphosphate [endoplasmic_reticulum]
   Genes: Ugt2b36

976. Glucuronidation of 4-OH-midazolam in enterocytes (4HMDZGLUChr_EXP_7)
   4-OH-midazolam [endoplasmic_reticulum] + 0.0117464 prot_Q3UEI8 [cytoplasm] + Uridine-5'-Diphosphate-Glucuronate [endoplasmic_reticulum] => 4-OH-midazolam-glucuronide [endoplasmic_reticulum] + H+ [endoplasmic_reticulum] + Uridine Diphosphate [endoplasmic_reticulum]
   Genes: Ugt2b35

977. Glucuronidation of 4-OH-midazolam in enterocytes (4HMDZGLUChr_EXP_8)
   4-OH-midazolam [endoplasmic_reticulum] + 0.01167 prot_Q8R084 [cytoplasm] + Uridine-5'-Diphosphate-Glucuronate [endoplasmic_reticulum] => 4-OH-midazolam-glucuronide [endoplasmic_reticulum] + H+ [endoplasmic_reticulum] + Uridine Diphosphate [endoplasmic_reticulum]
   Genes: Ugt2b1

978. Oxidation of midazolam to 4-OH-midazolam in hepatocytes (4OHMDZhr_EXP_1)
   H+ [endoplasmic_reticulum] + Midazolam [endoplasmic_reticulum] + NADPH [endoplasmic_reticulum] + Oxygen [endoplasmic_reticulum] + 0.13059 prot_D3Z707 [cytoplasm] => 4-OH-midazolam [endoplasmic_reticulum] + H2O [endoplasmic_reticulum] + NADP+ [endoplasmic_reticulum]
   Genes: Cyp3a25

979. 4OHMDZitr
   4-OH-midazolam [endoplasmic_reticulum] => 4-OH-midazolam [cytoplasm]

980. 4OHMDZitr (reversible) (4OHMDZitr_REV)
   4-OH-midazolam [cytoplasm] => 4-OH-midazolam [endoplasmic_reticulum]

981. Efflux of 4-OH-midazolam into hepatic vein (4OHMDZtev)
   4-OH-midazolam [cytoplasm] => 4-OH-midazolam [extracellular]

982. Efflux of 4-OH-midazolam into hepatic vein (reversible) (4OHMDZtev_REV)
   4-OH-midazolam [extracellular] => 4-OH-midazolam [cytoplasm]

983. Oxidation of midazolam to 4-OH-midazolam in hepatocytes (4OHMDZhr_EXP_2)
   H+ [endoplasmic_reticulum] + Midazolam [endoplasmic_reticulum] + NADPH [endoplasmic_reticulum] + Oxygen [endoplasmic_reticulum] + 0.526455 prot_Q3UW87 [cytoplasm] => 4-OH-midazolam [endoplasmic_reticulum] + H2O [endoplasmic_reticulum] + NADP+ [endoplasmic_reticulum]
   Genes: Cyp3a13

984. Oxidation of midazolam to 4-OH-midazolam in hepatocytes (4OHMDZhr_EXP_3)
   H+ [endoplasmic_reticulum] + Midazolam [endoplasmic_reticulum] + NADPH [endoplasmic_reticulum] + Oxygen [endoplasmic_reticulum] + 0.357375 prot_Q2KHL4 [cytoplasm] => 4-OH-midazolam [endoplasmic_reticulum] + H2O [endoplasmic_reticulum] + NADP+ [endoplasmic_reticulum]
   Genes: Cyp3a16

985. Oxidation of midazolam to 4-OH-midazolam in hepatocytes (4OHMDZhr_EXP_4)
   H+ [endoplasmic_reticulum] + Midazolam [endoplasmic_reticulum] + NADPH [endoplasmic_reticulum] + Oxygen [endoplasmic_reticulum] + 3.34191 prot_Q9EQW4 [cytoplasm] => 4-OH-midazolam [endoplasmic_reticulum] + H2O [endoplasmic_reticulum] + NADP+ [endoplasmic_reticulum]
   Genes: Cyp3a44

986. Oxidation of midazolam to 4-OH-midazolam in hepatocytes (4OHMDZhr_EXP_5)
   H+ [endoplasmic_reticulum] + Midazolam [endoplasmic_reticulum] + NADPH [endoplasmic_reticulum] + Oxygen [endoplasmic_reticulum] + 0.304686 prot_Q3UEN8 [cytoplasm] => 4-OH-midazolam [endoplasmic_reticulum] + H2O [endoplasmic_reticulum] + NADP+ [endoplasmic_reticulum]
   Genes: Cyp3a11

987. Oxidation of midazolam to 4-OH-midazolam in hepatocytes (4OHMDZhr_EXP_6)
   H+ [endoplasmic_reticulum] + Midazolam [endoplasmic_reticulum] + NADPH [endoplasmic_reticulum] + Oxygen [endoplasmic_reticulum] + 0.228801 prot_A0A0G2JE14 [cytoplasm] => 4-OH-midazolam [endoplasmic_reticulum] + H2O [endoplasmic_reticulum] + NADP+ [endoplasmic_reticulum]
   Genes: Cyp3a59

988. Oxidation of midazolam to 4-OH-midazolam in hepatocytes (4OHMDZhr_EXP_7)
   H+ [endoplasmic_reticulum] + Midazolam [endoplasmic_reticulum] + NADPH [endoplasmic_reticulum] + Oxygen [endoplasmic_reticulum] + 1.23229 prot_D3YYZ0 [cytoplasm] => 4-OH-midazolam [endoplasmic_reticulum] + H2O [endoplasmic_reticulum] + NADP+ [endoplasmic_reticulum]
   Genes: Cyp3a57

989. Oxidation of midazolam to 4-OH-midazolam in hepatocytes (4OHMDZhr_EXP_8)
   H+ [endoplasmic_reticulum] + Midazolam [endoplasmic_reticulum] + NADPH [endoplasmic_reticulum] + Oxygen [endoplasmic_reticulum] + 0.224103 prot_Q9JMA7 [cytoplasm] => 4-OH-midazolam [endoplasmic_reticulum] + H2O [endoplasmic_reticulum] + NADP+ [endoplasmic_reticulum]
   Genes: Cyp3a41b

990. Oxidation of midazolam to 4-OH-midazolam in hepatocytes (4OHMDZhr_EXP_9)
   H+ [endoplasmic_reticulum] + Midazolam [endoplasmic_reticulum] + NADPH [endoplasmic_reticulum] + Oxygen [endoplasmic_reticulum] + 0.131597 prot_Q9JMA7 [cytoplasm] => 4-OH-midazolam [endoplasmic_reticulum] + H2O [endoplasmic_reticulum] + NADP+ [endoplasmic_reticulum]
   Genes: Cyp3a41a

991. Excretion of 6-alpha-OH-gliclazide into bile (6AHGLZABCt)
   6-alpha-OH-gliclazide [cytoplasm] + ATP [cytoplasm] + H2O [cytoplasm] => 6-alpha-OH-gliclazide [extracellular] + ADP [cytoplasm] + H+ [cytoplasm] + Orthophosphate [cytoplasm]

992. Excretion of 6-alpha-OH-gliclazide into hepatic vein (reversible) (6AHGLZtev_REV)
   6-alpha-OH-gliclazide [extracellular] => 6-alpha-OH-gliclazide [cytoplasm]

993. 6AHGLZitr (reversible) (6AHGLZitr_REV)
   6-alpha-OH-gliclazide [cytoplasm] => 6-alpha-OH-gliclazide [endoplasmic_reticulum]

994. 6AHGLZitr
   6-alpha-OH-gliclazide [endoplasmic_reticulum] => 6-alpha-OH-gliclazide [cytoplasm]

995. Excretion of 6-alpha-OH-gliclazide into hepatic vein (6AHGLZtev)
   6-alpha-OH-gliclazide [cytoplasm] => 6-alpha-OH-gliclazide [extracellular]

996. Oxidation of gliclazide to 6-alpha-OH-gliclazide in hepatocytes (6AHGLZhr)
   Gliclazide [endoplasmic_reticulum] + H+ [endoplasmic_reticulum] + NADPH [endoplasmic_reticulum] + Oxygen [endoplasmic_reticulum] + 0.910841 prot_standard [cytoplasm] => 6-alpha-OH-gliclazide [endoplasmic_reticulum] + H2O [endoplasmic_reticulum] + NADP+ [endoplasmic_reticulum]

997. Excretion of 6-beta-OH-gliclazide into bile (6BHGLZABCt)
   6-beta-OH-gliclazide [cytoplasm] + ATP [cytoplasm] + H2O [cytoplasm] => 6-beta-OH-gliclazide [extracellular] + ADP [cytoplasm] + H+ [cytoplasm] + Orthophosphate [cytoplasm]

998. Excretion of 6-beta-OH-gliclazide into hepatic vein (reversible) (6BHGLZtev_REV)
   6-beta-OH-gliclazide [extracellular] => 6-beta-OH-gliclazide [cytoplasm]

999. 6BHGLZitr (reversible) (6BHGLZitr_REV)
   6-beta-OH-gliclazide [cytoplasm] => 6-beta-OH-gliclazide [endoplasmic_reticulum]

1000. Glucuronidation of 6-beta-OH-gliclazide-glucuronide in hepatocytes (6BHGLZGLChr)
   6-beta-OH-gliclazide [endoplasmic_reticulum] + 0.910841 prot_standard [cytoplasm] + Uridine-5'-Diphosphate-Glucuronate [endoplasmic_reticulum] => 6-beta-OH-gliclazide-glucuronide [endoplasmic_reticulum] + H+ [endoplasmic_reticulum] + Uridine Diphosphate [endoplasmic_reticulum]

1001. 6BHGLZGLCitr
   6-beta-OH-gliclazide-glucuronide [endoplasmic_reticulum] => 6-beta-OH-gliclazide-glucuronide [cytoplasm]

1002. Excretion of 6-beta-OH-gliclazide-glucuronide into bile (6BHGLZGLCABCt)
   6-beta-OH-gliclazide-glucuronide [cytoplasm] + ATP [cytoplasm] + H2O [cytoplasm] => 6-beta-OH-gliclazide-glucuronide [extracellular] + ADP [cytoplasm] + H+ [cytoplasm] + Orthophosphate [cytoplasm]

1003. Excretion of 6-beta-OH-gliclazide-glucuronide into hepatic vein (reversible) (6BHGLZGLCtev_REV)
   6-beta-OH-gliclazide-glucuronide [extracellular] => 6-beta-OH-gliclazide-glucuronide [cytoplasm]

1004. 6BHGLZGLCitr (reversible) (6BHGLZGLCitr_REV)
   6-beta-OH-gliclazide-glucuronide [cytoplasm] => 6-beta-OH-gliclazide-glucuronide [endoplasmic_reticulum]

1005. Excretion of 6-beta-OH-gliclazide-glucuronide into hepatic vein (6BHGLZGLCtev)
   6-beta-OH-gliclazide-glucuronide [cytoplasm] => 6-beta-OH-gliclazide-glucuronide [extracellular]

1006. 6BHGLZitr
   6-beta-OH-gliclazide [endoplasmic_reticulum] => 6-beta-OH-gliclazide [cytoplasm]

1007. Excretion of 6-beta-OH-gliclazide into hepatic vein (6BHGLZtev)
   6-beta-OH-gliclazide [cytoplasm] => 6-beta-OH-gliclazide [extracellular]

1008. Oxidation of gliclazide to 6-beta-OH-gliclazide in hepatocytes (6BHGLZhr_EXP_1)
   Gliclazide [endoplasmic_reticulum] + H+ [endoplasmic_reticulum] + NADPH [endoplasmic_reticulum] + Oxygen [endoplasmic_reticulum] + 288.067 prot_D6RJ25 [cytoplasm] => 6-beta-OH-gliclazide [endoplasmic_reticulum] + H2O [endoplasmic_reticulum] + NADP+ [endoplasmic_reticulum]
   Genes: Cyp2c66

1009. Oxidation of gliclazide to 6-beta-OH-gliclazide in hepatocytes (6BHGLZhr_EXP_2)
   Gliclazide [endoplasmic_reticulum] + H+ [endoplasmic_reticulum] + NADPH [endoplasmic_reticulum] + Oxygen [endoplasmic_reticulum] + 0.127567 prot_Q148B1 [cytoplasm] => 6-beta-OH-gliclazide [endoplasmic_reticulum] + H2O [endoplasmic_reticulum] + NADP+ [endoplasmic_reticulum]
   Genes: Cyp2c65

1010. Oxidation of gliclazide to 6-beta-OH-gliclazide in hepatocytes (6BHGLZhr_EXP_3)
   Gliclazide [endoplasmic_reticulum] + H+ [endoplasmic_reticulum] + NADPH [endoplasmic_reticulum] + Oxygen [endoplasmic_reticulum] + 0.127608 prot_P56655 [cytoplasm] => 6-beta-OH-gliclazide [endoplasmic_reticulum] + H2O [endoplasmic_reticulum] + NADP+ [endoplasmic_reticulum]
   Genes: Cyp2c38

1011. Oxidation of gliclazide to 6-beta-OH-gliclazide in hepatocytes (6BHGLZhr_EXP_4)
   Gliclazide [endoplasmic_reticulum] + H+ [endoplasmic_reticulum] + NADPH [endoplasmic_reticulum] + Oxygen [endoplasmic_reticulum] + 0.126443 prot_Q64458 [cytoplasm] => 6-beta-OH-gliclazide [endoplasmic_reticulum] + H2O [endoplasmic_reticulum] + NADP+ [endoplasmic_reticulum]
   Genes: Cyp2c29

1012. Oxidation of gliclazide to 6-beta-OH-gliclazide in hepatocytes (6BHGLZhr_EXP_5)
   Gliclazide [endoplasmic_reticulum] + H+ [endoplasmic_reticulum] + NADPH [endoplasmic_reticulum] + Oxygen [endoplasmic_reticulum] + 0.126695 prot_P56656 [cytoplasm] => 6-beta-OH-gliclazide [endoplasmic_reticulum] + H2O [endoplasmic_reticulum] + NADP+ [endoplasmic_reticulum]
   Genes: Cyp2c39

1013. Oxidation of gliclazide to 6-beta-OH-gliclazide in hepatocytes (6BHGLZhr_EXP_6)
   Gliclazide [endoplasmic_reticulum] + H+ [endoplasmic_reticulum] + NADPH [endoplasmic_reticulum] + Oxygen [endoplasmic_reticulum] + 10.2836 prot_Q91W87 [cytoplasm] => 6-beta-OH-gliclazide [endoplasmic_reticulum] + H2O [endoplasmic_reticulum] + NADP+ [endoplasmic_reticulum]
   Genes: Cyp2d22

1014. 6HLVSTACIDitr
   6'-beta-hydroxy-lovastatin-acid form [endoplasmic_reticulum] => 6'-beta-hydroxy-lovastatin-acid form [cytoplasm]

1015. 6HLVSTACIDitr (reversible) (6HLVSTACIDitr_REV)
   6'-beta-hydroxy-lovastatin-acid form [cytoplasm] => 6'-beta-hydroxy-lovastatin-acid form [endoplasmic_reticulum]

1016. Acid catalyzed rearrangement of 6-beta-hydroxy-lovastatin-acid form (ISOLVSTAChep)
   6'-beta-hydroxy-lovastatin-acid form + 0.910841 prot_standard => 3'-hydroxy-iso-delta-4',5'-hydroxy acid form of lovastatin  (cytoplasm)

1017. Release of 3-hydroxy-iso-delta-4,5-hydroxy acid form of lovastatin into bile (ISOLVSTtbc)
   ATP [cytoplasm] + H2O [cytoplasm] + 3'-hydroxy-iso-delta-4',5'-hydroxy acid form of lovastatin [cytoplasm] + 0.670853 prot_A0A0G2JF49 [cytoplasm] => ADP [cytoplasm] + H+ [cytoplasm] + 3'-hydroxy-iso-delta-4',5'-hydroxy acid form of lovastatin [extracellular] + Orthophosphate [cytoplasm]
   Genes: Abcb1b

1018. Conversion of lactone form of 6-beta-hydroxy-lovastatin to acid form (6HLVSTAChep)
   6'-beta-hydroxy-lovastatin lactone form + H2O + 1.55739 prot_Q99JS7 => 6'-beta-hydroxy-lovastatin-acid form + H+  (cytoplasm)
   Genes: Pon3

1019. 6HLVSTitr
   6'-beta-hydroxy-lovastatin lactone form [endoplasmic_reticulum] => 6'-beta-hydroxy-lovastatin lactone form [cytoplasm]

1020. 6HLVSTitr (reversible) (6HLVSTitr_REV)
   6'-beta-hydroxy-lovastatin lactone form [cytoplasm] => 6'-beta-hydroxy-lovastatin lactone form [endoplasmic_reticulum]

1021. Uptake of 6-beta-hydroxy-lovastatin by hepatocytes (reversible) (6HLVSTthep_REV)
   6'-beta-hydroxy-lovastatin lactone form [cytoplasm] => 6'-beta-hydroxy-lovastatin lactone form [extracellular]

1022. Uptake of 6-beta-hydroxy-lovastatin by hepatocytes (6HLVSTthep)
   6'-beta-hydroxy-lovastatin lactone form [extracellular] => 6'-beta-hydroxy-lovastatin lactone form [cytoplasm]